Fatty acid biosynthesis in an organism or community that the file does not name
Subsystem of FNEB6-bin-2 (celawson87/reverseEcology), a genome-scale metabolic model of an organism or community that the file does not name. It holds 26 reactions and 15 genes.
The model file names no subsystems; reactions are grouped by the subsystem or pathway that their identifiers have in BiGG, VMH, KEGG or MetaCyc, so a group may be only a fragment of its pathway.

1. Dodecanoyl acyl carrier protein malonyl CoA C acyltransferasedecarboxylating oxoacyl and enoyl reducing (rxn05324_c), EC 1.3.1.9, 2.3.1.86
   NADH + H+ + (2E)-Dodecenoyl-[acp] -> NAD + Dodecanoyl-ACP  (cytosol)
   Genes: FNEB6-bin-2_CDS_3217

2. dodecanoyl acyl carrier protein malonyl acyl carrier protein C acyltransferase decarboxylating (rxn05345_c), EC 2.3.1.179, 2.3.1.180, 2.3.1.41
   H+ + Dodecanoyl-ACP + Malonyl-acyl-carrierprotein- -> CO2 + 3-oxotetradecanoyl-acp + ACP  (cytosol)
   Genes: (FNEB6-bin-2_CDS_3525 and FNEB6-bin-2_CDS_3527) or FNEB6-bin-2_CDS_2958

3. 3R 3 Hydroxytetradecanoyl acyl carrier protein NADP oxidoreductase (rxn05342_c), EC 1.1.1.100, 2.3.1.85, 2.3.1.86
   NADP + HMA <-> NADPH + H+ + 3-oxotetradecanoyl-acp  (cytosol)
   Genes: FNEB6-bin-2_CDS_3216 or FNEB6-bin-2_CDS_2818 or FNEB6-bin-2_CDS_2170 or FNEB6-bin-2_CDS_2894 or FNEB6-bin-2_CDS_2343 or FNEB6-bin-2_CDS_3341 or FNEB6-bin-2_CDS_2826 or FNEB6-bin-2_CDS_2879 or FNEB6-bin-2_CDS_3074

4. Acyl carrier protein acetyltransferase (rxn05458_c)
   CoA + hexadecanoyl-acp <-> Palmitoyl-CoA + ACP  (cytosol)
   Genes: FNEB6-bin-2_CDS_3524

5. Malonyl CoA acyl carrier protein S malonyltransferase (rxn05465_c), EC 2.3.1.39, 2.3.1.85, 2.3.1.86
   Malonyl-CoA + ACP <-> CoA + Malonyl-acyl-carrierprotein-  (cytosol)
   Genes: FNEB6-bin-2_CDS_3524

6. butyryl acyl carrier protein malonyl acyl carrier protein C acyltransferase decarboxylating (rxn05346_c), EC 2.3.1.179, 2.3.1.180, 2.3.1.41
   H+ + Butyryl-ACP + Malonyl-acyl-carrierprotein- -> CO2 + 3-Oxohexanoyl-[acp] + ACP  (cytosol)
   Genes: (FNEB6-bin-2_CDS_3525 and FNEB6-bin-2_CDS_3527) or FNEB6-bin-2_CDS_2958

7. (3R)-3-Hydroxyhexanoyl-[acyl-carrier-protein]:NADP+ oxidoreductase (rxn05337_c), EC 1.1.1.100, 2.3.1.85, 2.3.1.86
   NADP + D-3-Hydroxyhexanoyl-[acp] <-> NADPH + H+ + 3-Oxohexanoyl-[acp]  (cytosol)
   Genes: FNEB6-bin-2_CDS_2879 or FNEB6-bin-2_CDS_2826 or FNEB6-bin-2_CDS_3074 or FNEB6-bin-2_CDS_2170 or FNEB6-bin-2_CDS_2818 or FNEB6-bin-2_CDS_3216 or FNEB6-bin-2_CDS_3341 or FNEB6-bin-2_CDS_2343 or FNEB6-bin-2_CDS_2894

8. acetyl-CoA:[acyl-carrier-protein] S-acetyltransferase (rxn05349_c), EC 2.3.1.179, 2.3.1.180, 2.3.1.38
   Acetyl-CoA + ACP <-> CoA + Acetyl-ACP  (cytosol)
   Genes: FNEB6-bin-2_CDS_3527 and FNEB6-bin-2_CDS_3525

9. Acyl acyl carrier protein malonyl acyl carrier protein C acyltransferase decarboxylating (rxn05347_c), EC 2.3.1.179, 2.3.1.180, 2.3.1.41
   H+ + Malonyl-acyl-carrierprotein- + Acetyl-ACP -> CO2 + Acetoacetyl-ACP + ACP  (cytosol)
   Genes: (FNEB6-bin-2_CDS_3527 and FNEB6-bin-2_CDS_3525) or FNEB6-bin-2_CDS_2958

10. (3R)-3-Hydroxybutanoyl-[acyl-carrier protein]:NADP+ oxidoreductase (rxn05339_c), EC 1.1.1.100, 2.3.1.85, 2.3.1.86
   NADP + (R)-3-Hydroxybutanoyl-[acyl-carrier protein] <-> NADPH + H+ + Acetoacetyl-ACP  (cytosol)
   Genes: FNEB6-bin-2_CDS_2343 or FNEB6-bin-2_CDS_3341 or FNEB6-bin-2_CDS_2894 or FNEB6-bin-2_CDS_2818 or FNEB6-bin-2_CDS_2170 or FNEB6-bin-2_CDS_3216 or FNEB6-bin-2_CDS_3074 or FNEB6-bin-2_CDS_2826 or FNEB6-bin-2_CDS_2879

11. hexanoyl acyl carrier protein malonyl acyl carrier protein C acyltransferase decarboxylating (rxn05350_c), EC 2.3.1.179, 2.3.1.180, 2.3.1.41
   H+ + Hexanoyl-ACP + Malonyl-acyl-carrierprotein- -> CO2 + 3-oxooctanoyl-acp + ACP  (cytosol)
   Genes: (FNEB6-bin-2_CDS_3525 and FNEB6-bin-2_CDS_3527) or FNEB6-bin-2_CDS_2958

12. (3R)-3-Hydroxyoctanoyl-[acyl-carrier-protein]:NADP+ oxidoreductase (rxn05341_c), EC 1.1.1.100, 2.3.1.85, 2.3.1.86
   NADP + (R)-3-Hydroxyoctanoyl-[acyl-carrier protein] <-> NADPH + H+ + 3-oxooctanoyl-acp  (cytosol)
   Genes: FNEB6-bin-2_CDS_3074 or FNEB6-bin-2_CDS_2879 or FNEB6-bin-2_CDS_2826 or FNEB6-bin-2_CDS_2894 or FNEB6-bin-2_CDS_3341 or FNEB6-bin-2_CDS_2343 or FNEB6-bin-2_CDS_3216 or FNEB6-bin-2_CDS_2170 or FNEB6-bin-2_CDS_2818

13. Decanoyl acyl carrier protein malonyl acyl carrier protein C acyltransferase decarboxylating (rxn05348_c), EC 2.3.1.179, 2.3.1.180, 2.3.1.41
   H+ + Decanoyl-ACP + Malonyl-acyl-carrierprotein- -> CO2 + 3-oxododecanoyl-acp + ACP  (cytosol)
   Genes: (FNEB6-bin-2_CDS_3525 and FNEB6-bin-2_CDS_3527) or FNEB6-bin-2_CDS_2958

14. (3R)-3-Hydroxydodecanoyl-[acyl-carrier-protein]:NADP+ oxidoreductase (rxn05340_c), EC 1.1.1.100, 2.3.1.85, 2.3.1.86
   NADP + D-3-Hydroxydodecanoyl-[acp] <-> NADPH + H+ + 3-oxododecanoyl-acp  (cytosol)
   Genes: FNEB6-bin-2_CDS_2818 or FNEB6-bin-2_CDS_2170 or FNEB6-bin-2_CDS_3216 or FNEB6-bin-2_CDS_2343 or FNEB6-bin-2_CDS_3341 or FNEB6-bin-2_CDS_2894 or FNEB6-bin-2_CDS_2826 or FNEB6-bin-2_CDS_2879 or FNEB6-bin-2_CDS_3074

15. Tetradecanoyl acyl carrier protein malonyl acyl carrier protein C acyltransferase decarboxylating (rxn05344_c), EC 2.3.1.179, 2.3.1.180, 2.3.1.41
   H+ + Myristoyl-ACP + Malonyl-acyl-carrierprotein- -> CO2 + 3-oxohexadecanoyl-acp + ACP  (cytosol)
   Genes: (FNEB6-bin-2_CDS_3527 and FNEB6-bin-2_CDS_3525) or FNEB6-bin-2_CDS_2958

16. (3R)-3-Hydroxypalmitoyl-[acyl-carrier-protein]:NADP+ oxidoreductase (rxn05336_c), EC 1.1.1.100, 2.3.1.85, 2.3.1.86
   NADP + R-3-hydroxypalmitoyl-acyl-carrierprotein- <-> NADPH + H+ + 3-oxohexadecanoyl-acp  (cytosol)
   Genes: FNEB6-bin-2_CDS_3341 or FNEB6-bin-2_CDS_2343 or FNEB6-bin-2_CDS_2894 or FNEB6-bin-2_CDS_2170 or FNEB6-bin-2_CDS_2818 or FNEB6-bin-2_CDS_3216 or FNEB6-bin-2_CDS_3074 or FNEB6-bin-2_CDS_2879 or FNEB6-bin-2_CDS_2826

17. Octanoyl acyl carrier protein malonyl acyl carrier protein C acyltransferase decarboxylating (rxn05343_c), EC 2.3.1.179, 2.3.1.180, 2.3.1.41
   H+ + Octanoyl-ACP + Malonyl-acyl-carrierprotein- -> CO2 + 3-oxodecanoyl-acp + ACP  (cytosol)
   Genes: (FNEB6-bin-2_CDS_3525 and FNEB6-bin-2_CDS_3527) or FNEB6-bin-2_CDS_2958

18. (3R)-3-Hydroxydecanoyl-[acyl-carrier-protein]:NADP+ oxidoreductase (rxn05338_c), EC 1.1.1.100, 2.3.1.85, 2.3.1.86
   NADP + (R)-3-Hydroxydecanoyl-[acyl-carrier protein] <-> NADPH + H+ + 3-oxodecanoyl-acp  (cytosol)
   Genes: FNEB6-bin-2_CDS_2879 or FNEB6-bin-2_CDS_2826 or FNEB6-bin-2_CDS_3074 or FNEB6-bin-2_CDS_3216 or FNEB6-bin-2_CDS_2170 or FNEB6-bin-2_CDS_2818 or FNEB6-bin-2_CDS_2894 or FNEB6-bin-2_CDS_3341 or FNEB6-bin-2_CDS_2343

19. Decanoyl acyl carrier protein malonyl CoA C acyltransferasedecarboxylating oxoacyl and enoyl reducing (rxn05327_c), EC 1.3.1.9, 2.3.1.86
   NADH + H+ + (2E)-Decenoyl-[acp] -> NAD + Decanoyl-ACP  (cytosol)
   Genes: FNEB6-bin-2_CDS_3217

20. Butyryl acyl carrier protein malonyl CoA C acyltransferasedecarboxylating oxoacyl and enoyl reducing (rxn05322_c), EC 1.3.1.9, 2.3.1.86
   NADH + H+ + But-2-enoyl-[acyl-carrier protein] -> NAD + Butyryl-ACP  (cytosol)
   Genes: FNEB6-bin-2_CDS_3217

21. rxn07579 (rxn07579_c), EC 1.3.1.-, 1.3.1.9
   NADH + H+ + (2E)-Octadecenoyl-[acp] <-> NAD + Stearoyl-[acyl-carrier protein]  (cytosol)
   Genes: FNEB6-bin-2_CDS_3217

22. Octanoyl acyl carrier protein malonyl CoA C acyltransferasedecarboxylating oxoacyl and enoyl reducing (rxn05325_c), EC 1.3.1.9, 2.3.1.86
   NADH + H+ + (2E)-Octenoyl-[acp] -> NAD + Octanoyl-ACP  (cytosol)
   Genes: FNEB6-bin-2_CDS_3217

23. Palmitate:CoA ligase (AMP-forming) (rxn00947_c), EC 6.2.1.3
   ATP + CoA + Palmitate -> PPi + AMP + H+ + Palmitoyl-CoA  (cytosol)
   Genes: FNEB6-bin-2_CDS_3438

24. Hexadecanoyl acyl carrier protein malonyl CoA C acyltransferasedecarboxylating oxoacyl and enoyl reducing (rxn05328_c), EC 1.3.1.9, 2.3.1.86
   NADH + H+ + (2E)-Hexadecenoyl-[acp] -> NAD + hexadecanoyl-acp  (cytosol)
   Genes: FNEB6-bin-2_CDS_3217

25. Tetradecanoyl acyl carrier protein malonyl CoA C acyltransferasedecarboxylating oxoacyl and enoyl reducing (rxn05323_c), EC 1.3.1.9, 2.3.1.86
   NADH + H+ + (2E)-Tetradecenoyl-[acp] -> NAD + Myristoyl-ACP  (cytosol)
   Genes: FNEB6-bin-2_CDS_3217

26. Hexanoyl acyl carrier protein malonyl CoA C acyltransferasedecarboxylating oxoacyl and enoyl reducing (rxn05326_c), EC 1.3.1.9, 2.3.1.86
   NADH + H+ + (2E)-Hexenoyl-[acp] -> NAD + Hexanoyl-ACP  (cytosol)
   Genes: FNEB6-bin-2_CDS_3217